Pathway: Biosynthesis of nucleotide sugars - Portunus trituberculatus (swimming crab)
KEGG pathway ptru01250
Organism: Portunus trituberculatus (swimming crab) (Eukaryotes > Animals > other Arthropods > Crustaceans)
The steps and any description are KEGG's general ones. This genome's genes are matched to them by orthology.
Class: Pathway map

UDP-GlcNAc biosynthesis, eukaryotes, Fru-6P => UDP-GlcNAc (module M00892, complete in this genome)
1. D-Fructose 6-phosphate => D-Glucosamine 6-phosphate. L-Glutamine + D-Fructose 6-phosphate <=> L-Glutamate + D-Glucosamine 6-phosphate (R00768, EC 2.6.1.16). Catalysed by glutamine---fructose-6-phosphate transaminase (isomerizing): 123519045.
2. D-Glucosamine 6-phosphate => N-Acetyl-D-glucosamine 6-phosphate. Acetyl-CoA + D-Glucosamine 6-phosphate <=> CoA + N-Acetyl-D-glucosamine 6-phosphate (R02058, EC 2.3.1.4). Catalysed by glucosamine-phosphate N-acetyltransferase: Gnpnat (123501643).
3. N-Acetyl-D-glucosamine 6-phosphate <=> N-Acetyl-alpha-D-glucosamine 1-phosphate (R08193, EC 5.4.2.3). Catalysed by phosphoacetylglucosamine mutase: nst (123508591).
4. N-Acetyl-alpha-D-glucosamine 1-phosphate => UDP-N-acetyl-alpha-D-glucosamine. UTP + N-Acetyl-alpha-D-glucosamine 1-phosphate <=> Diphosphate + UDP-N-acetyl-alpha-D-glucosamine (R00416, EC 2.7.7.23). Catalysed by UDP-N-acetylglucosamine/UDP-N-acetylgalactosamine diphosphorylase: mmy (123512843).

UDP-Glc biosynthesis, Glc => UDP-Glc (module M00549, complete in this genome)
1. alpha-D-Glucose => alpha-D-Glucose 6-phosphate. ATP + alpha-D-Glucose <=> ADP + alpha-D-Glucose 6-phosphate (R01786, EC 2.7.1.1). Catalysed by hexokinase: 123514759, Hex-A (123517743).
2. alpha-D-Glucose 6-phosphate => D-Glucose 1-phosphate. D-Glucose 1-phosphate <=> alpha-D-Glucose 6-phosphate (R00959, EC 5.4.2.2). Catalysed by phosphoglucomutase: Pgm1 (123513122); phosphoglucomutase / phosphopentomutase: Pgm2a (123502574).
3. D-Glucose 1-phosphate => UDP-glucose. UTP + D-Glucose 1-phosphate <=> Diphosphate + UDP-glucose (R00289, EC 2.7.7.9). Catalysed by UTP--glucose-1-phosphate uridylyltransferase: 123512168, 123519868.

GDP-Man biosynthesis, Man => GDP-Man (module M01015, complete in this genome)
1. D-Mannose => D-Mannose 6-phosphate. ATP + D-Mannose <=> ADP + D-Mannose 6-phosphate (R01326, EC 2.7.1.1). Catalysed by hexokinase: 123514759, Hex-A.
2. D-Mannose 6-phosphate <=> D-Mannose 1-phosphate (R01818, EC 5.4.2.8). Catalysed by phosphomannomutase: 123498019, 123505920.
3. D-Mannose 1-phosphate => GDP-mannose. GTP + D-Mannose 1-phosphate <=> Diphosphate + GDP-mannose (R00885, EC 2.7.7.13). Catalysed by mannose-1-phosphate guanylyltransferase: Gmppb (123497996), Gmppa (123502705).

UDP-Gal biosynthesis, Gal => UDP-Gal (module M00554, complete in this genome)
1. alpha-D-Galactose => alpha-D-Galactose 1-phosphate. ATP + alpha-D-Galactose <=> ADP + alpha-D-Galactose 1-phosphate (R01092, EC 2.7.1.6). Catalysed by galactokinase: 123512676.
2. alpha-D-Galactose 1-phosphate => UDP-alpha-D-galactose. UDP-glucose + alpha-D-Galactose 1-phosphate <=> D-Glucose 1-phosphate + UDP-alpha-D-galactose (R00955, EC 2.7.7.12). Catalysed by UDPglucose--hexose-1-phosphate uridylyltransferase: Galt (123504560).

GDP-L-Fuc biosynthesis, GDP-Man => GDP-L-Fuc (module M01016, complete in this genome)
1. GDP-mannose => GDP-4-dehydro-6-deoxy-D-mannose. GDP-mannose <=> GDP-4-dehydro-6-deoxy-D-mannose + H2O (R00888, EC 4.2.1.47). Catalysed by GDPmannose 4,6-dehydratase: 123502463, Gmd (123507377).
2. GDP-4-dehydro-6-deoxy-D-mannose => GDP-L-fucose. GDP-L-fucose + NADP+ <=> GDP-4-dehydro-6-deoxy-D-mannose + NADPH + H+ (R05692, EC 1.1.1.271). Catalysed by GDP-L-fucose synthase: 123502554, 123502920.

GDP-L-Fuc biosynthesis, L-Fuc => GDP-L-Fuc (module M01001, complete in this genome)
1. L-Fucose => L-Fucose 1-phosphate. ATP + L-Fucose <=> ADP + L-Fucose 1-phosphate (R03161, EC 2.7.1.52). Catalysed by fucokinase: 123509882.
2. L-Fucose 1-phosphate => GDP-L-fucose. GTP + L-Fucose 1-phosphate <=> Diphosphate + GDP-L-fucose (R01951, EC 2.7.7.30). Catalysed by fucose-1-phosphate guanylyltransferase: 123518258.

UDP-Xyl/L-Ara biosynthesis, UDP-Glc => UDP-Xyl => UDP-L-Ala (module M00997, partly present)
1. UDP-glucose => UDP-glucuronate. UDP-glucose + H2O + 2 NAD+ <=> UDP-glucuronate + 2 NADH + 2 H+ (R00286, EC 1.1.1.22). Catalysed by UDPglucose 6-dehydrogenase: sgl (123507684).
2. UDP-glucuronate => UDP-D-xylose. UDP-glucuronate <=> UDP-D-xylose + CO2 (R01384, EC 4.1.1.35). Catalysed by UDP-glucuronate decarboxylase: Uxs (123519476).
3. UDP-D-xylose <=> UDP-L-arabinose. Reaction R01473. No gene is listed for this step.

UDP-GlcA biosynthesis, myo-inositol => GlcA => UDP-GlcA (module M00994, partly present)
1. myo-Inositol => D-Glucuronate. myo-Inositol + Oxygen <=> D-Glucuronate + H2O (R01184, EC 1.13.99.1). Catalysed by inositol oxygenase: 123518968.
2. D-Glucuronate => D-Glucuronate 1-phosphate. ATP + D-Glucuronate <=> ADP + D-Glucuronate 1-phosphate (R01476, EC 2.7.1.43). Catalysed by glucuronokinase: 123505117.
3. D-Glucuronate 1-phosphate => UDP-glucuronate. Reaction R01381. No gene is listed for this step.

Further reactions
* N-Acetyl-D-mannosamine 6-phosphate => N-Acetylneuraminate 9-phosphate. N-Acetylneuraminate 9-phosphate + Orthophosphate <=> N-Acetyl-D-mannosamine 6-phosphate + Phosphoenolpyruvate + H2O (R04435, EC 2.5.1.56, 2.5.1.57). Catalysed by sialic acid synthase: NANS (123507890).
* N-Acetylneuraminate <=> CMP-N-acetylneuraminate. CTP + N-Acetylneuraminate <=> Diphosphate + CMP-N-acetylneuraminate (R01117, EC 2.7.7.43). Catalysed by N-acylneuraminate/3-deoxy-D-glycero-D-galacto-nononate cytidylyltransferase: Csas (123503078).
* D-Fructose 6-phosphate <=> D-Mannose 6-phosphate. D-Mannose 6-phosphate <=> D-Fructose 6-phosphate (R00772, EC 5.3.1.8). Catalysed by mannose-6-phosphate isomerase: Mpi (123498850).
* N-Acetyl-alpha-D-galactosamine 1-phosphate => UDP-N-acetyl-D-galactosamine. UTP + N-Acetyl-alpha-D-galactosamine 1-phosphate <=> Diphosphate + UDP-N-acetyl-D-galactosamine (R10183, EC 2.7.7.83). Catalysed by UDP-N-acetylglucosamine/UDP-N-acetylgalactosamine diphosphorylase: mmy.
* D-Mannose 6-phosphate => 3-Deoxy-D-glycero-D-galacto-non-2-ulopyranosonate 9-phosphate. Phosphoenolpyruvate + D-Mannose 6-phosphate + H2O <=> 3-Deoxy-D-glycero-D-galacto-non-2-ulopyranosonate 9-phosphate + Orthophosphate (R11439, EC 2.5.1.132). Catalysed by sialic acid synthase: NANS.
* 3-Deoxy-D-glycero-D-galacto-non-2-ulopyranosonate => CMP-3-deoxy-D-glycero-D-galacto-non-2-ulopyranosonate. CTP + 3-Deoxy-D-glycero-D-galacto-non-2-ulopyranosonate <=> Diphosphate + CMP-3-deoxy-D-glycero-D-galacto-non-2-ulopyranosonate (R11441, EC 2.7.7.92). Catalysed by N-acylneuraminate/3-deoxy-D-glycero-D-galacto-nononate cytidylyltransferase: Csas.
* N-Acetyl-D-glucosamine => N-Acetyl-D-glucosamine 6-phosphate. ATP + N-Acetyl-D-glucosamine <=> ADP + N-Acetyl-D-glucosamine 6-phosphate (R01201, EC 2.7.1.59). Catalysed by N-acetylglucosamine kinase: 123516500.
* UDP-glucose <=> UDP-alpha-D-galactose (R00291, EC 5.1.3.2). Catalysed by UDP-glucose 4-epimerase: 123501117, Gale (123501685), 123506333.
* alpha-D-Glucose 6-phosphate <=> D-Fructose 6-phosphate (R13199, EC 5.3.1.9). Catalysed by glucose-6-phosphate isomerase: Pgi (123519434).
* D-Fructose => D-Fructose 6-phosphate. ATP + D-Fructose <=> ADP + D-Fructose 6-phosphate (R00760, EC 2.7.1.1). Catalysed by hexokinase: 123514759, Hex-A.
* D-Glucosamine => D-Glucosamine 6-phosphate. ATP + D-Glucosamine <=> ADP + D-Glucosamine 6-phosphate (R01961, EC 2.7.1.1). Catalysed by hexokinase: 123514759, Hex-A.
* N-Acetyl-D-galactosamine => N-Acetyl-alpha-D-galactosamine 1-phosphate. N-Acetyl-D-galactosamine + ATP <=> N-Acetyl-alpha-D-galactosamine 1-phosphate + ADP (R08967, EC 2.7.1.157). Catalysed by N-acetylgalactosamine kinase: Galk (123510812).

Modules complete in this genome
* UDP-Glc biosynthesis, Glc => UDP-Glc (M00549)
* UDP-Gal biosynthesis, Gal => UDP-Gal (M00554)
* UDP-GlcNAc biosynthesis, eukaryotes, Fru-6P => UDP-GlcNAc (M00892)
* GDP-L-Fuc biosynthesis, GDP-Man => GDP-L-Fuc (M01016)
* UDP-GlcNAc biosynthesis, GlcNAc => UDP-GlcNAc (M01003)
* GDP-Man biosynthesis, Man => GDP-Man (M01015)
* GDP-L-Fuc biosynthesis, L-Fuc => GDP-L-Fuc (M01001)
* GDP-Man biosynthesis, Fru-6P => GDP-Man (M01000)
